One subsystem of bin.2 (chinnyy/Gapseq_sponge_MAGs), a genome-scale metabolic model of an organism or community that the file does not name: 3 reactions.
The model file names no subsystems; reactions are grouped by the subsystem or pathway that their identifiers have in BiGG, VMH, KEGG or MetaCyc, so a group may be only a fragment of its pathway.

reaction | equation | compartment | EC | gene rule | PMID
5-Methyltetrahydrofolate:L-homocysteine S-methyltransferase | Homocysteine + 5-Methyltetrahydrofolate => Tetrahydrofolate + L-Methionine | cytosol | 2.1.1.13 | - | -
ATP:L-methionine S-adenosyltransferase | H2O + ATP + L-Methionine => H+ + Phosphate + PPi + S-Adenosyl-L-methionine | cytosol | 2.5.1.6 | - | -
acetyl-CoA:L-serine O-acetyltransferase | Acetyl-CoA + L-Serine => CoA + O-Acetyl-L-serine | cytosol | 2.3.1.30 | - | -

Subsystem: Cysteine and methionine metabolism